ModelinRefCondition_adn (SystemsBioinformatics/cbmpy): genome-scale metabolic model of an organism or community that the file does not name
File ModelinRefCondition_adn.xml in the GitHub repository SystemsBioinformatics/cbmpy.
Model "FAMESynFBAModel_5a03c09ddb57799ed03435916b9114e0" (cbmpy_fbc_model) generated with CBMPy (0.7.3.346) on Sun, 14 Aug 2016 00:00:04.

The model has 905 reactions, 817 metabolites and 0 genes. Metabolites by compartment: cytosol 696, periplasm 59, extracellular space 52, thylakoid lumen 10.
The model file names no subsystems; reactions are grouped by the subsystem or pathway that their identifiers have in BiGG, VMH, KEGG or MetaCyc, so a group may be only a fragment of its pathway.

Subsystems (reactions, genes):
- Cell Envelope Biosynthesis: 70, 0
- Cofactor and Prosthetic Group Biosynthesis: 67, 0
- Exchange and demand reactions: 61, 0
- Reactions with no subsystem: 47, 0
- Transport, Outer Membrane Porin: 44, 0
- Nucleotide Salvage Pathway: 40, 0
- Transport: 35, 0
- Arginine and proline metabolism: 34, 0
- Fatty acid biosynthesis: 30, 0
- Glycerophospholipid metabolism: 24, 0
- Transport, Inner Membrane: 23, 0
- Galactolipids metabolism: 23, 0
- Glycolysis / Gluconeogenesis: 22, 0
- Alternate Carbon Metabolism: 19, 0
- Tyrosine, Tryptophan, and Phenylalanine Metabolism: 19, 0
- tRNA charging: 19, 0
- Porphyrin and chlorophyll metabolism: 19, 0
- Purine and Pyrimidine Biosynthesis: 17, 0
- Oxidative Phosphorylation: 16, 0
- Valine, leucine, and isoleucine metabolism: 14, 0
- Carotenoid biosynthesis: 13, 0
- Pentose phosphate pathway: 12, 0
- Folate Metabolism: 12, 0
- Photosynthesis: 11, 0
- Inorganic Ion Transport and Metabolism: 11, 0
- Sulfolipid Biosynthesis: 10, 0
- Histidine metabolism: 10, 0
- Threonine and Lysine Metabolism: 10, 0
- Citric Acid Cycle: 7, 0
- Ubiquinone and other pterpenoids biosynthesis: 7, 0
- Alanine and Aspartate Metabolism: 6, 0
- Cysteine Metabolism: 6, 0
- Glutamate metabolism: 6, 0
- Lipopolysaccharide Biosynthesis / Recycling: 5, 0
- Pyruvate metabolism: 5, 0
- Glyoxylate and dicarboxylate metabolism: 5, 0
- Nitrogen metabolism: 5, 0
- Methionine Metabolism: 5, 0
- Vitamins and Cofactor Biosynthesis: 4, 0
- Riboflavin metabolism: 3, 0
- Starch and sucrose metabolism: 3, 0
- Fructose and mannose metabolism: 3, 0
- Terpenoid backbone biosynthesis: 3, 0
- Methylglyoxal Metabolism: 3, 0
- Anaplerotic Reactions: 3, 0
- Membrane Lipid Metabolism: 3, 0
- Peptidoglycan biosynthesis: 2, 0
- Vitamin B6 metabolism: 2, 0
- Butanoate metabolism: 2, 0
- Glyoxylate Metabolism: 2, 0
- Cofactor biosynthesis: Vitamin B12: 2, 0
- Heme Degradation: 2, 0
- PHB byosynthesis: 2, 0
- Nucleotides: 2, 0
- cyanophycin metabolism: 2, 0
- Central Metabolism: 2, 0
- Steroid biosynthesis: 2, 0
- Purine metabolism: 2, 0
- NAD Metabolism: 2, 0
- Pyrimidine metabolism: 2, 0
- Gluconeogenesis: 2, 0
- Glycine, serine, alanine, and threonine metabolism: 2, 0
- Polyprenyl Metabolism: 2, 0
- Glycogen and sucrose metabolism: 2, 0
- Tyrosine metabolism: 2, 0
- Folate biosynthesis: 2, 0
- Galactose metabolism: 2, 0
- Glutathione metabolism: 2, 0
- Glycine and Serine Metabolism: 2, 0
- Purine synthesis: 2, 0
- Transport: Thylakoid Membrane: 2, 0
- Nucleotide Metabolism: 1, 0
- Tetrahydrobiopterin: 1, 0
- ROS Detoxification: 1, 0
- Respiration: 1, 0
- Carbon fixation: 1, 0
- TCA cycle: 1, 0
- Amino Acid Metabolism: 1, 0
- Sulfur Cysteine and methionine metabolism: 1, 0
- Sterol Metabolism: 1, 0
- beta-Alanine metabolism: 1, 0
- Pyridoxine Metabolism: 1, 0
- Hydrogen production: 1, 0
- Phenylalanine metabolism: 1, 0
- Transport, Outer Membrane: 1, 0
- Cholesterol metabolism: 1, 0
- Thiamin Biosynthesis: 1, 0
- Thiamine metabolism: 1, 0
- CoA Biosynthesis: 1, 0
- Transport, extracellular: 1, 0
- Urea cycle/amino group metabolism: 1, 0
- Calvin cycle/Pentose phosphate pathway: 1, 0
- Biomass and maintenance functions: 1, 0
- IMP Biosynthesis: 1, 0
- Transport, ABC system: 1, 0
- Vitamin B12 metabolism: 1, 0
- COA SYNTHESIS: 1, 0
- Tryptophan metabolism: 1, 0
- Peptidoglycan Metabolism: 1, 0
- Cofactor and Prosthetic Group Biosynthesis, Porphyrin and Chlorophyll Metabolism: 1, 0
- Heme synthesis: 1, 0
- Inositol phosphate metabolism: 1, 0
- Terpenoid Biosynthesis: 1, 0
- Phenylalanine, tyrosine and tryptophan biosynthesis: 1, 0
- Glycerolipid metabolism: 1, 0
- Phylloquinone biosynthesis: 1, 0
- Glycine, serine and threonine metabolism: 1, 0
- Methionine and cysteine metabolism: 1, 0
- UREA CYCLE: 1, 0
- Photorespiration/Glyoxylate Degredation: 1, 0
- Aminosugar metabolism: 1, 0
- Carbohydrate Metabolism: 1, 0

Biomass reaction BiomassLipid: 0.13211 Digalactosyl-diacylglycerol(n-C16) + 0.009757 Digalactosyl-diacylglycerol(n-C16_1) + 0.00226 Digalactosyl-diacylglycerol(n-C18_0) + 0.002953 Digalactosyl-diacylglycerol(n-C18_1) + 0.002953 Digalactosyl-diacylglycerol(n-C18_1) + 0.033727 Digalactosyl-diacylglycerol(n-C18_2) + 0.073361 Digalactosyl-diacylglycerol(n-C18_3) + 0.000963 Digalactosyl-diacylglycerol(n-C18_3) + 0.00398 Digalactosyl-diacylglycerol(n-C18_4) + 0.192938 1,2-Diacyl-3-beta-D-galactosyl-sn-glycerol (n-C16) + 0.01123 1,2-Diacyl-3-beta-D-galactosyl-sn-glycerol (n-C16_1) + 0.000497 1,2-Diacyl-3-beta-D-galactosyl-sn-glycerol (n-C18_0) + 0.004602 1,2-Diacyl-3-beta-D-galactosyl-sn-glycerol (n-C18_1) + 0.004602 1,2-Diacyl-3-beta-D-galactosyl-sn-glycerol (n-C18_1) + 0.061434 1,2-Diacyl-3-beta-D-galactosyl-sn-glycerol (n-C18_2) + 0.091587 1,2-Diacyl-3-beta-D-galactosyl-sn-glycerol (n-C18_3) + 0.00046 1,2-Diacyl-3-beta-D-galactosyl-sn-glycerol (n-C18_3) + 0.002761 1,2-Diacyl-3-beta-D-galactosyl-sn-glycerol (n-C18_4) + 0.05087 Phosphatidylglycerol (dihexadecanoyl, n-C16_0) + 0.000867 Phosphatidylglycerol (dihexadec-9-enoyl, n-C16_1) + 0.001744 Phosphatidylglycerol (dioctadecanoyl, n-C18_0) + 0.003246 Phosphatidylglycerol (dioctadec-9-enoyl, n-C18_1) + 0.003246 Phosphatidylglycerol (dioctadec-enoyl, n-C18_1) + 0.032967 Phosphatidylglycerol (dioctadec-9-12-dienoyl, n-C18_2) + 6e-06 Phosphatidylglycerol (dioctadec-6-9-12-trienoyl, n-C18_3) + 0.008236 Phosphatidylglycerol (dioctadec-9-12-15-trienoyl, n-C18_3) + 6e-06 Phosphatidylglycerol (dioctadec-6-9-12-15-tetraenoyl, n-C18_4) + 0.151958 Sulfoquinovosyldiacylglycerol (n-C16_0) + 0.017555 Sulfoquinovosyldiacylglycerol (n-C16_1) + 0.003336 Sulfoquinovosyldiacylglycerol (n-C18_0) + 0.01952 Sulfoquinovosyldiacylglycerol (n-C18_1) + 0.01952 Sulfoquinovosyldiacylglycerol (n-C18_1) + 0.051887 Sulfoquinovosyldiacylglycerol (n-C18_2) + 0.001606 Sulfoquinovosyldiacylglycerol (n-C18_3) + 0.002224 Sulfoquinovosyldiacylglycerol (n-C18_3) + 6e-06 Sulfoquinovosyldiacylglycerol (n-C18_4) => Biomass Lipid

Biomass reaction BiomassProtein: 0.0849442 L-Alanine + 0.050423 L-Arginine + 0.0405602 L-Asparagine + 0.050323 L-Aspartate + 0.00996374 L-Cysteine + 0.0556556 L-Glutamine + 0.0605881 L-Glutamate + 0.0738726 Glycine + 0.018619 L-Histidine + 0.0628011 L-Isoleucine + 0.114131 L-Leucine + 0.0418688 L-Lysine + 0.0196255 L-Methionine + 0.040158 L-Phenylalanine + 0.0513274 L-Proline + 0.0580707 L-Serine + 0.0549512 L-Threonine + 0.0154991 L-Tryptophan + 0.0291865 L-Tyrosine + 0.0674315 L-Valine + 4.32 ATP + 4.32 H2O => 4.32 ADP + 4.32 Phosphate + 4.32 H+ + Biomass Protein